Path2Models BMID000000141472: Benzoxazinoid biosynthesis
Organism: Listeria monocytogenes serotype 4a (strain HCC23)
1 reaction and 3 genes.
The model assigns no subsystems; reactions are grouped by the KEGG pathway of their KEGG reaction, so a group may be only a fragment of its pathway. Arrows are two-way because the pipeline did not curate directions.

reaction | equation | compartment | EC | gene rule | PMID
MNXR5141_i: (1S,2R)-1-C-(indol-3-yl)glycerol 3-phosphate D-glyceraldehyde-3-phosphate-lyase | indole + D-glyceraldehyde 3-phosphate <-> (1S,2R)-1-C-(indol-3-yl)glycerol 3-phosphate(2-) | intracellular | 4.1.2.8, 4.2.1.20 | LMHCC_0935 or MetaCyc_GIW4_971_MONOMER or MetaCyc_GIW4_972_MONOMER | -

Genes: LMHCC_0935, MetaCyc_GIW4_971_MONOMER, MetaCyc_GIW4_972_MONOMER